Starch and sucrose metabolism in Clostridium phoceensis
Subsystem of 1650661.0 (lanl/friendlyNets), a genome-scale metabolic model of Clostridium phoceensis. It holds 6 reactions and 5 genes.
The model file names no subsystems; reactions are grouped by the subsystem or pathway that their identifiers have in BiGG, VMH, KEGG or MetaCyc, so a group may be only a fragment of its pathway.

reaction | equation | compartment | EC | gene rule | PMID
ATP:alpha-D-glucose-1-phosphate adenylyltransferase | ATP + Glucose-1-phosphate → ADPglucose + PPi | cytosol | 2.7.7.27 | WP_050622868.1 and WP_050622869.1 | -
Maltose:phosphate 1-beta-D-glucosyltransferase | Phosphate + Maltose ⇌ beta-D-Glucose 1-phosphate + D-Glucose | cytosol | 2.4.1.8 | WP_050622871.1 | -
Amylomaltase (maltotetraose) | Maltose + Maltotetraose ⇌ D-Glucose + Maltopentaose | cytosol | 2.4.1.25, 2.4.1.8, 3.2.1.20 | WP_050623413.1 | -
Amylomaltase (maltopentaose) | Maltose + Maltopentaose ⇌ Maltohexaose + D-Glucose | cytosol | 2.4.1.25, 2.4.1.8, 3.2.1.20 | WP_050623413.1 | -
Amylomaltase (maltotriose) | Amylotriose + Maltose ⇌ D-Glucose + Maltotetraose | cytosol | 2.4.1.25, 2.4.1.8, 3.2.1.20 | WP_050623413.1 | -
beta-D-Glucose 1-phosphate 1,6-phosphomutase | beta-D-Glucose 1-phosphate ⇌ beta-D-Glucose 6-phosphate | cytosol | 5.4.2.6 | WP_077138663.1 | -

Genes: WP_050623413.1, WP_050622868.1, WP_050622869.1, WP_050622871.1, WP_077138663.1